1305786.3 (emmamglass/ProbioticsAndWomensHealth): Tyrosine metabolism
Organism: Kingella kingae KK12
9 reactions and 4 genes.
The model file names no subsystems; reactions are grouped by the subsystem or pathway that their identifiers have in BiGG, VMH, KEGG or MetaCyc, so a group may be only a fragment of its pathway.
Identifiers like kki:KKKWG1_1950 are KEGG genes, often of other species, which seem to stand in for this genome's matching genes.

- L-Dopa + O2 -> 4-(L-Alanin-3-yl)-2-hydroxy-cis,cis-muconate 6-semialdehyde + H+ in the cytosol. 3,4-Dihydroxy-L-Phenylalanine:Oxygen 4,5-Oxidoreductase (Recyclizing) (EC 1.13.11.-, 1.13.11.29), encoded by kki:KKKWG1_1950.
- 3-Fumarylpyruvate + H2O -> Pyruvate + H+ + Fumarate in the cytosol. 3-Fumarylpyruvate Fumarylhydrolase (EC 3.7.1.-, 3.7.1.20, 3.7.1.5), encoded by lhk:LHK_02036.
- 3-Hydroxyphenylacetate + NADH + O2 + H+ -> Homoprotocatechuate + H2O + NAD in the cytosol. 3-Hydroxyphenylacetate,NADH:oxygen oxidoreductase (3-hydroxylating) (EC 1.14.13.3, 1.14.14.9), encoded by kki:KKKWG1_0413.
- 3,4-Dihydroxymandelaldehyde + NADH + H+ <-> 3,4-Dihydroxyphenylethyleneglycol + NAD in the cytosol. 3,4-Dihydroxyphenylglycolaldehyde Reductase (EC 1.1.1.1), encoded by std:SPPN_10495.
- 2 p-hydroxyphenylpyruvate + O2 -> 2 4-Hydroxyphenylacetate + 2 CO2 in the cytosol. 4-Hydroxyphenylpyruvate:oxygen oxidoreductase (decarboxylating) (EC 1.2.3.13), no gene assigned.
- 4-Hydroxyphenylacetate + NADH + O2 + H+ -> Homoprotocatechuate + H2O + NAD in the cytosol. 4-hydroxyphenylacetate,NADH:oxygen oxidoreductase (3-hydroxylating) (EC 1.14.13.3, 1.14.14.9), encoded by kki:KKKWG1_0413.
- O2 + Homogentisate -> 4-Maleylacetoacetate + H+ in the cytosol. Homogentisate:oxygen 1,2-oxidoreductase (decyclizing) (EC 1.13.11.5), no gene assigned.
- 4-Maleylacetoacetate <-> Fumarylacetoacetate in the cytosol. 4-Maleylacetoacetate cis-trans-isomerase (EC 5.2.1.2), no gene assigned.
- Fumarylacetoacetate + H2O -> H+ + Fumarate + Acetoacetate in the cytosol. 4-Fumarylacetoacetate Fumarylhydrolase (EC 3.7.1.2), no gene assigned.